Cardiolipin Biosynthesis CL(i-12:0/a-25:0/i-22:0/a-15:0)[rac] (SMP0427142)

Organism: Mus musculus
Category: Metabolite Pathway / Metabolic

Description
Cardiolipin (CL) is an important component of the inner mitochondrial membrane where it constitutes about 20% of the total lipid composition. It is essential for the optimal function of numerous enzymes that are involved in mitochondrial energy metabolism (Wikipedia). Cardiolipin biosynthesis occurs mainly in the mitochondria, but there also exists an alternative synthesis route for CDP-diacylglycerol that takes place in the endoplasmic reticulum. This second route may supplement this pathway. All membrane-localized enzymes are coloured dark green in the image. First, dihydroxyacetone phosphate (or glycerone phosphate) from glycolysis is used by the cytosolic enzyme glycerol-3-phosphate dehydrogenase [NAD(+)] to synthesize sn-glycerol 3-phosphate. Second, the mitochondrial outer membrane enzyme glycerol-3-phosphate acyltransferase esterifies an acyl-group to the sn-1 position of sn-glycerol 3-phosphate to form 1-acyl-sn-glycerol 3-phosphate (lysophosphatidic acid or LPA). Third, the enzyme 1-acyl-sn-glycerol-3-phosphate acyltransferase converts LPA into phosphatidic acid (PA or 1,2-diacyl-sn-glycerol 3-phosphate) by esterifying an acyl-group to the sn-2 position of the glycerol backbone. PA is then transferred to the inner mitochondrial membrane to continue cardiolipin synthesis. Fourth, magnesium-dependent phosphatidate cytidylyltransferase catalyzes the conversion of PA into CDP-diacylglycerol. Fifth, CDP-diacylglycerol--glycerol-3-phosphate 3-phosphatidyltransferase synthesizes phosphatidylglycerophosphate (PGP). Sixth, phosphatidylglycerophosphatase and protein-tyrosine phosphatase dephosphorylates PGP to form phosphatidylglycerol (PG). Last, cardiolipin synthase catalyzes the synthesis of cardiolipin by transferring a phosphatidyl group from a second CDP-diacylglycerol to PG. It requires a divalent metal cation cofactor.

Reactions among these elements
1. Dihydroxyacetone phosphate + NADH => Glycerol 3-phosphate + NAD; catalysed by Glycerol-3-phosphate dehydrogenase [NAD(+)], cytoplasmic (Gpd1)
2. Isododecanoyl-CoA + Glycerol 3-phosphate => Coenzyme A + LysoPA(i-12:0/0:0); catalysed by Glycerol-3-phosphate acyltransferase
3. LysoPA(i-12:0/0:0) + Anteisopentacosanoyl-CoA => PA(i-12:0/a-25:0) + Coenzyme A; catalysed by 1-Acyl-sn-glycerol-3-phosphate acyltransferase epsilon
4. Cytidine triphosphate + PA(i-12:0/a-25:0) => Pyrophosphate + CDP-DG(i-12:0/a-25:0); catalysed by Phosphatidate cytidylyltransferase 2
5. CDP-DG(i-12:0/a-25:0) + Glycerol 3-phosphate => PGP(i-12:0/a-25:0) + Cytidine monophosphate; catalysed by CDP-diacylglycerol--glycerol-3-phosphate 3-phosphatidyltransferase, mitochondrial

Proteins
Glycerol-3-phosphate dehydrogenase [NAD(+)], cytoplasmic (Gpd1, P13707); Glycerol-3-phosphate dehydrogenase [NAD(+)], cytoplasmic (Gpd1, Q5DTS5); 1-Acyl-sn-glycerol-3-phosphate acyltransferase epsilon (Agpat5, Q9D1E8); 1-acyl-sn-glycerol-3-phosphate acyltransferase epsilon (Agpat5, Q8CGN6); Phosphatidate cytidylyltransferase 2 (Cds2, Q99L43); Phosphatidate cytidylyltransferase 2 (Cds2, Q6NSU1); CDP-diacylglycerol--glycerol-3-phosphate 3-phosphatidyltransferase, mitochondrial (Pgs1, Q8BHF7); CDP-diacylglycerol--glycerol-3-phosphate 3-phosphatidyltransferase, mitochondrial (Pgs1, Q8R4R7); Phosphatidylglycerophosphatase and protein-tyrosine phosphatase 1 (Ptpmt1, Q66GT5); Phosphatidylglycerophosphatase and protein-tyrosine phosphatase 1 (Ptpmt1, Q9D622); Glycerol-3-phosphate acyltransferase; Cardiolipin synthase

Genes in the diagram
Gpam, Crls1

Metabolites
Anteisopentacosanoyl-CoA; CDP-DG(i-12:0/a-25:0); CDP-DG(i-22:0/a-15:0); Coenzyme A; Cytidine monophosphate; Cytidine triphosphate; Dihydroxyacetone phosphate; Glycerol 3-phosphate; Hydrogen Ion; Isododecanoyl-CoA; LysoPA(i-12:0/0:0); NAD; NADH; PA(i-12:0/a-25:0); PG(16:0/16:0); PGP(i-12:0/a-25:0); Phosphate; Pyrophosphate; Water

References
PMID 3027100, PMID 3755721, PMID 3015943, PMID 1721057, PMID 16682971, PMID 16141072